One subsystem of Lactobacillus plantarum strain RI-139 (Tjmoutinho/Lactobacillus), a genome-scale metabolic model of Lactiplantibacillus plantarum: 4 reactions and 3 genes.
The model file names no subsystems; reactions are grouped by the subsystem or pathway that their identifiers have in BiGG, VMH, KEGG or MetaCyc, so a group may be only a fragment of its pathway.

reaction | equation | compartment | EC | gene rule | PMID
rxn04779 | H2O + H+ + Cyromazine ⇌ NH3 + N-Cyclopropylammeline | cytosol | 3.5.4.- | 1590_._377_._peg_._241 | -
rxn04780 | H2O + H+ + N-Cyclopropylammeline ⇌ NH3 + N-Cyclopropylammelide | cytosol | 3.5.4.- | 1590_._377_._peg_._241 | -
rxn04781 | H2O + H+ + N-Cyclopropylammelide ⇌ Cyanuric acid + Cyclopropylamine | cytosol | 3.5.4.- | 1590_._377_._peg_._241 | -
biuret amidohydrolase | H2O + Biuret ⇌ NH3 + Allophanate | cytosol | 3.5.1.84 | 1590_._377_._peg_._141 or 1590_._377_._peg_._261 | -

Genes: 1590_._377_._peg_._241, 1590_._377_._peg_._141, 1590_._377_._peg_._261

Subsystem: Atrazine degradation